Path2Models BMID000000140313: C5-Branched dibasic acid metabolism
Organism: Streptomyces bingchenggensis (strain BCW-1)
7 reactions and 16 genes.
The model assigns no subsystems; reactions are grouped by the KEGG pathway of their KEGG reaction, so a group may be only a fragment of its pathway. Arrows are two-way because the pipeline did not curate directions.

reaction | equation | compartment | EC | gene rule | PMID
R03898 | H2O + citraconate(2-) ⇌ D-erythro-3-methylmalate(2-) | intracellular | 4.2.1.35 | SBI_03510 or SBI_03511 | -
(2R,3S)-3-methylmalate:NAD+ oxidoreductase | NADH(2-) + CO(2) + 2-oxobutanoate ⇌ D-erythro-3-methylmalate(2-) + NAD(+) | intracellular | 1.1.1.85, 1.1.1.n5 | SBI_03531 | -
(R)-2-Methylmalate hydro-lyase | H2O + citraconate(2-) ⇌ D-citramalate(2-) | intracellular | 4.2.1.35 | SBI_03510 or SBI_03511 | -
pyruvate:pyruvate acetaldehydetransferase (decarboxylating) | H(+) + 2 pyruvate ⇌ CO(2) + 2-acetyllactate | intracellular | 2.2.1.6, 4.1.3.18 | SBI_00397 or SBI_02714 or SBI_03556 or SBI_03557 or MetaCyc_GHKA_398_MONOMER or MetaCyc_GHKA_3578_MONOMER or MetaCyc_GHKA_3579_MONOMER | -
4-hydroxy-4-methyl-2-oxoglutarate pyruvate-lyase (pyruvate-forming) | 2 pyruvate ⇌ 4-hydroxy-4-methyl-2-oxoglutarate(2-) | intracellular | 4.1.3.17 | SBI_05192 | -
Itaconate:CoA ligase (ADP-forming) | CoA + itaconate(2-) + ATP ⇌ itaconyl-CoA(5-) + ADP + phosphate | intracellular | 6.2.1.5 | SBI_02712 or SBI_02713 or SBI_04759 or SBI_04760 | -
L-threo-3-Methylaspartate carboxy-aminomethylmutase | L-glutamate ⇌ threo-3-methyl-L-aspartate(1-) | intracellular | 5.4.99.1 | MetaCyc_GHKA_836_MONOMER | -